Integrated stress response (ISR) signaling pathway - Chitinophaga sp. XS-30
KEGG pathway chit04156
Organism: Chitinophaga sp. XS-30 (Prokaryotes > Bacteria > Bacteroidota > Chitinophaga)
Projected from a reference pathway through KEGG orthologs, so not all of it need apply to this organism.
Class: Cellular Processes > Cell growth and death

## Genes
- htpG (FW415_24055): molecular chaperone HtpG [K04079]
- FW415_03655: tRNA-Ile [K14230]
- FW415_09265: tRNA-Met [K14230]
- FW415_23045: tRNA-Met [K14230]
- dnaK (FW415_10445): molecular chaperone DnaK [K04043]
- groL (FW415_12750): chaperonin GroEL [K04077; EC 5.6.1.7]
